Transport in Saccharomyces cerevisiae S288C (part 8 of 43)
Subsystem of modelSCE_Amylase (edkerk/pcSecYeastSpecies), a genome-scale metabolic model of Saccharomyces cerevisiae S288C. It holds 9745 reactions and 290 genes.
The model file names no subsystems; reactions are grouped by the subsystem or pathway that their identifiers have in BiGG, VMH, KEGG or MetaCyc, so a group may be only a fragment of its pathway.

- cardiolipin (1-16:1, 2-16:1, 3-18:1, 4-16:1) [mitochondrial membrane] → 0.763239 C16:1 chain [cytoplasm] + 0.282467 C18:1 chain [cytoplasm] + 1.37386 cardiolipin backbone [mitochondrial membrane]. cardiolipin (1-16:1, 2-16:1, 3-18:1, 4-16:1) [mitochondrial membrane] SLIME rxn, no gene assigned.
- cardiolipin (1-16:1, 2-16:1, 3-16:0, 4-18:1) [mitochondrial membrane] → 0.256429 C16:0 chain [cytoplasm] + 0.508826 C16:1 chain [cytoplasm] + 0.282467 C18:1 chain [cytoplasm] + 1.37789 cardiolipin backbone [mitochondrial membrane]. cardiolipin (1-16:1, 2-16:1, 3-16:0, 4-18:1) [mitochondrial membrane] SLIME rxn, no gene assigned.
- cardiolipin (1-16:1, 2-16:1, 3-16:1, 4-18:1) [mitochondrial membrane] → 0.763239 C16:1 chain [cytoplasm] + 0.282467 C18:1 chain [cytoplasm] + 1.37386 cardiolipin backbone [mitochondrial membrane]. cardiolipin (1-16:1, 2-16:1, 3-16:1, 4-18:1) [mitochondrial membrane] SLIME rxn, no gene assigned.
- cardiolipin (1-18:0, 2-16:1, 3-16:0, 4-16:1) [mitochondrial membrane] → 0.284483 C18:0 chain [cytoplasm] + 0.256429 C16:0 chain [cytoplasm] + 0.508826 C16:1 chain [cytoplasm] + 1.37991 cardiolipin backbone [mitochondrial membrane]. cardiolipin (1-18:0, 2-16:1, 3-16:0, 4-16:1) [mitochondrial membrane] SLIME rxn, no gene assigned.
- cardiolipin (1-18:0, 2-16:1, 3-16:1, 4-16:1) [mitochondrial membrane] → 0.284483 C18:0 chain [cytoplasm] + 0.763239 C16:1 chain [cytoplasm] + 1.37587 cardiolipin backbone [mitochondrial membrane]. cardiolipin (1-18:0, 2-16:1, 3-16:1, 4-16:1) [mitochondrial membrane] SLIME rxn, no gene assigned.
- cardiolipin (1-18:0, 2-16:1, 3-18:0, 4-16:1) [mitochondrial membrane] → 0.568965 C18:0 chain [cytoplasm] + 0.508826 C16:1 chain [cytoplasm] + 1.40796 cardiolipin backbone [mitochondrial membrane]. cardiolipin (1-18:0, 2-16:1, 3-18:0, 4-16:1) [mitochondrial membrane] SLIME rxn, no gene assigned.
- cardiolipin (1-18:0, 2-16:1, 3-18:1, 4-16:1) [mitochondrial membrane] → 0.284483 C18:0 chain [cytoplasm] + 0.508826 C16:1 chain [cytoplasm] + 0.282467 C18:1 chain [cytoplasm] + 1.40393 cardiolipin backbone [mitochondrial membrane]. cardiolipin (1-18:0, 2-16:1, 3-18:1, 4-16:1) [mitochondrial membrane] SLIME rxn, no gene assigned.
- cardiolipin (1-18:0, 2-16:1, 3-16:0, 4-18:1) [mitochondrial membrane] → 0.284483 C18:0 chain [cytoplasm] + 0.256429 C16:0 chain [cytoplasm] + 0.254413 C16:1 chain [cytoplasm] + 0.282467 C18:1 chain [cytoplasm] + 1.40796 cardiolipin backbone [mitochondrial membrane]. cardiolipin (1-18:0, 2-16:1, 3-16:0, 4-18:1) [mitochondrial membrane] SLIME rxn, no gene assigned.
- cardiolipin (1-18:0, 2-16:1, 3-16:1, 4-18:1) [mitochondrial membrane] → 0.284483 C18:0 chain [cytoplasm] + 0.508826 C16:1 chain [cytoplasm] + 0.282467 C18:1 chain [cytoplasm] + 1.40393 cardiolipin backbone [mitochondrial membrane]. cardiolipin (1-18:0, 2-16:1, 3-16:1, 4-18:1) [mitochondrial membrane] SLIME rxn, no gene assigned.
- cardiolipin (1-18:1, 2-16:1, 3-16:0, 4-16:1) [mitochondrial membrane] → 0.256429 C16:0 chain [cytoplasm] + 0.508826 C16:1 chain [cytoplasm] + 0.282467 C18:1 chain [cytoplasm] + 1.37789 cardiolipin backbone [mitochondrial membrane]. cardiolipin (1-18:1, 2-16:1, 3-16:0, 4-16:1) [mitochondrial membrane] SLIME rxn, no gene assigned.
- cardiolipin (1-18:1, 2-16:1, 3-16:1, 4-16:1) [mitochondrial membrane] → 0.763239 C16:1 chain [cytoplasm] + 0.282467 C18:1 chain [cytoplasm] + 1.37386 cardiolipin backbone [mitochondrial membrane]. cardiolipin (1-18:1, 2-16:1, 3-16:1, 4-16:1) [mitochondrial membrane] SLIME rxn, no gene assigned.
- cardiolipin (1-18:1, 2-16:1, 3-18:0, 4-16:1) [mitochondrial membrane] → 0.284483 C18:0 chain [cytoplasm] + 0.508826 C16:1 chain [cytoplasm] + 0.282467 C18:1 chain [cytoplasm] + 1.40594 cardiolipin backbone [mitochondrial membrane]. cardiolipin (1-18:1, 2-16:1, 3-18:0, 4-16:1) [mitochondrial membrane] SLIME rxn, no gene assigned.
- cardiolipin (1-18:1, 2-16:1, 3-18:1, 4-16:1) [mitochondrial membrane] → 0.508826 C16:1 chain [cytoplasm] + 0.564934 C18:1 chain [cytoplasm] + 1.40191 cardiolipin backbone [mitochondrial membrane]. cardiolipin (1-18:1, 2-16:1, 3-18:1, 4-16:1) [mitochondrial membrane] SLIME rxn, no gene assigned.
- cardiolipin (1-18:1, 2-16:1, 3-16:0, 4-18:1) [mitochondrial membrane] → 0.256429 C16:0 chain [cytoplasm] + 0.254413 C16:1 chain [cytoplasm] + 0.564934 C18:1 chain [cytoplasm] + 1.40594 cardiolipin backbone [mitochondrial membrane]. cardiolipin (1-18:1, 2-16:1, 3-16:0, 4-18:1) [mitochondrial membrane] SLIME rxn, no gene assigned.
- cardiolipin (1-18:1, 2-16:1, 3-16:1, 4-18:1) [mitochondrial membrane] → 0.508826 C16:1 chain [cytoplasm] + 0.564934 C18:1 chain [cytoplasm] + 1.40191 cardiolipin backbone [mitochondrial membrane]. cardiolipin (1-18:1, 2-16:1, 3-16:1, 4-18:1) [mitochondrial membrane] SLIME rxn, no gene assigned.
- cardiolipin (1-16:0, 2-18:1, 3-16:0, 4-16:1) [mitochondrial membrane] → 0.512858 C16:0 chain [cytoplasm] + 0.254413 C16:1 chain [cytoplasm] + 0.282467 C18:1 chain [cytoplasm] + 1.37991 cardiolipin backbone [mitochondrial membrane]. cardiolipin (1-16:0, 2-18:1, 3-16:0, 4-16:1) [mitochondrial membrane] SLIME rxn, no gene assigned.
- cardiolipin (1-16:0, 2-18:1, 3-16:1, 4-16:1) [mitochondrial membrane] → 0.256429 C16:0 chain [cytoplasm] + 0.508826 C16:1 chain [cytoplasm] + 0.282467 C18:1 chain [cytoplasm] + 1.37587 cardiolipin backbone [mitochondrial membrane]. cardiolipin (1-16:0, 2-18:1, 3-16:1, 4-16:1) [mitochondrial membrane] SLIME rxn, no gene assigned.
- cardiolipin (1-16:0, 2-18:1, 3-18:0, 4-16:1) [mitochondrial membrane] → 0.284483 C18:0 chain [cytoplasm] + 0.256429 C16:0 chain [cytoplasm] + 0.254413 C16:1 chain [cytoplasm] + 0.282467 C18:1 chain [cytoplasm] + 1.40796 cardiolipin backbone [mitochondrial membrane]. cardiolipin (1-16:0, 2-18:1, 3-18:0, 4-16:1) [mitochondrial membrane] SLIME rxn, no gene assigned.
- cardiolipin (1-16:0, 2-18:1, 3-18:1, 4-16:1) [mitochondrial membrane] → 0.256429 C16:0 chain [cytoplasm] + 0.254413 C16:1 chain [cytoplasm] + 0.564934 C18:1 chain [cytoplasm] + 1.40393 cardiolipin backbone [mitochondrial membrane]. cardiolipin (1-16:0, 2-18:1, 3-18:1, 4-16:1) [mitochondrial membrane] SLIME rxn, no gene assigned.
- cardiolipin (1-16:0, 2-18:1, 3-16:0, 4-18:1) [mitochondrial membrane] → 0.512858 C16:0 chain [cytoplasm] + 0.564934 C18:1 chain [cytoplasm] + 1.40796 cardiolipin backbone [mitochondrial membrane]. cardiolipin (1-16:0, 2-18:1, 3-16:0, 4-18:1) [mitochondrial membrane] SLIME rxn, no gene assigned.
- cardiolipin (1-16:0, 2-18:1, 3-16:1, 4-18:1) [mitochondrial membrane] → 0.256429 C16:0 chain [cytoplasm] + 0.254413 C16:1 chain [cytoplasm] + 0.564934 C18:1 chain [cytoplasm] + 1.40393 cardiolipin backbone [mitochondrial membrane]. cardiolipin (1-16:0, 2-18:1, 3-16:1, 4-18:1) [mitochondrial membrane] SLIME rxn, no gene assigned.
- cardiolipin (1-16:1, 2-18:1, 3-16:0, 4-16:1) [mitochondrial membrane] → 0.256429 C16:0 chain [cytoplasm] + 0.508826 C16:1 chain [cytoplasm] + 0.282467 C18:1 chain [cytoplasm] + 1.37789 cardiolipin backbone [mitochondrial membrane]. cardiolipin (1-16:1, 2-18:1, 3-16:0, 4-16:1) [mitochondrial membrane] SLIME rxn, no gene assigned.
- cardiolipin (1-16:1, 2-18:1, 3-16:1, 4-16:1) [mitochondrial membrane] → 0.763239 C16:1 chain [cytoplasm] + 0.282467 C18:1 chain [cytoplasm] + 1.37386 cardiolipin backbone [mitochondrial membrane]. cardiolipin (1-16:1, 2-18:1, 3-16:1, 4-16:1) [mitochondrial membrane] SLIME rxn, no gene assigned.
- cardiolipin (1-16:1, 2-18:1, 3-18:0, 4-16:1) [mitochondrial membrane] → 0.284483 C18:0 chain [cytoplasm] + 0.508826 C16:1 chain [cytoplasm] + 0.282467 C18:1 chain [cytoplasm] + 1.40594 cardiolipin backbone [mitochondrial membrane]. cardiolipin (1-16:1, 2-18:1, 3-18:0, 4-16:1) [mitochondrial membrane] SLIME rxn, no gene assigned.
- cardiolipin (1-16:1, 2-18:1, 3-18:1, 4-16:1) [mitochondrial membrane] → 0.508826 C16:1 chain [cytoplasm] + 0.564934 C18:1 chain [cytoplasm] + 1.40191 cardiolipin backbone [mitochondrial membrane]. cardiolipin (1-16:1, 2-18:1, 3-18:1, 4-16:1) [mitochondrial membrane] SLIME rxn, no gene assigned.
- cardiolipin (1-16:1, 2-18:1, 3-16:0, 4-18:1) [mitochondrial membrane] → 0.256429 C16:0 chain [cytoplasm] + 0.254413 C16:1 chain [cytoplasm] + 0.564934 C18:1 chain [cytoplasm] + 1.40594 cardiolipin backbone [mitochondrial membrane]. cardiolipin (1-16:1, 2-18:1, 3-16:0, 4-18:1) [mitochondrial membrane] SLIME rxn, no gene assigned.
- cardiolipin (1-16:1, 2-18:1, 3-16:1, 4-18:1) [mitochondrial membrane] → 0.508826 C16:1 chain [cytoplasm] + 0.564934 C18:1 chain [cytoplasm] + 1.40191 cardiolipin backbone [mitochondrial membrane]. cardiolipin (1-16:1, 2-18:1, 3-16:1, 4-18:1) [mitochondrial membrane] SLIME rxn, no gene assigned.
- cardiolipin (1-18:1, 2-18:1, 3-16:0, 4-16:1) [mitochondrial membrane] → 0.256429 C16:0 chain [cytoplasm] + 0.254413 C16:1 chain [cytoplasm] + 0.564934 C18:1 chain [cytoplasm] + 1.40594 cardiolipin backbone [mitochondrial membrane]. cardiolipin (1-18:1, 2-18:1, 3-16:0, 4-16:1) [mitochondrial membrane] SLIME rxn, no gene assigned.
- cardiolipin (1-18:1, 2-18:1, 3-16:1, 4-16:1) [mitochondrial membrane] → 0.508826 C16:1 chain [cytoplasm] + 0.564934 C18:1 chain [cytoplasm] + 1.40191 cardiolipin backbone [mitochondrial membrane]. cardiolipin (1-18:1, 2-18:1, 3-16:1, 4-16:1) [mitochondrial membrane] SLIME rxn, no gene assigned.
- cardiolipin (1-18:1, 2-18:1, 3-18:0, 4-16:1) [mitochondrial membrane] → 0.284483 C18:0 chain [cytoplasm] + 0.254413 C16:1 chain [cytoplasm] + 0.564934 C18:1 chain [cytoplasm] + 1.434 cardiolipin backbone [mitochondrial membrane]. cardiolipin (1-18:1, 2-18:1, 3-18:0, 4-16:1) [mitochondrial membrane] SLIME rxn, no gene assigned.
- cardiolipin (1-18:1, 2-18:1, 3-18:1, 4-16:1) [mitochondrial membrane] → 0.254413 C16:1 chain [cytoplasm] + 0.8474 C18:1 chain [cytoplasm] + 1.42997 cardiolipin backbone [mitochondrial membrane]. cardiolipin (1-18:1, 2-18:1, 3-18:1, 4-16:1) [mitochondrial membrane] SLIME rxn, no gene assigned.
- cardiolipin (1-18:1, 2-18:1, 3-16:0, 4-18:1) [mitochondrial membrane] → 0.256429 C16:0 chain [cytoplasm] + 0.8474 C18:1 chain [cytoplasm] + 1.434 cardiolipin backbone [mitochondrial membrane]. cardiolipin (1-18:1, 2-18:1, 3-16:0, 4-18:1) [mitochondrial membrane] SLIME rxn, no gene assigned.
- cardiolipin (1-18:1, 2-18:1, 3-16:1, 4-18:1) [mitochondrial membrane] → 0.254413 C16:1 chain [cytoplasm] + 0.8474 C18:1 chain [cytoplasm] + 1.42997 cardiolipin backbone [mitochondrial membrane]. cardiolipin (1-18:1, 2-18:1, 3-16:1, 4-18:1) [mitochondrial membrane] SLIME rxn, no gene assigned.
- cardiolipin (1-16:0, 2-16:1, 3-18:1, 4-18:1) [mitochondrial membrane] → 0.256429 C16:0 chain [cytoplasm] + 0.254413 C16:1 chain [cytoplasm] + 0.564934 C18:1 chain [cytoplasm] + 1.40393 cardiolipin backbone [mitochondrial membrane]. cardiolipin (1-16:0, 2-16:1, 3-18:1, 4-18:1) [mitochondrial membrane] SLIME rxn, no gene assigned.
- cardiolipin (1-16:1, 2-16:1, 3-18:1, 4-18:1) [mitochondrial membrane] → 0.508826 C16:1 chain [cytoplasm] + 0.564934 C18:1 chain [cytoplasm] + 1.40191 cardiolipin backbone [mitochondrial membrane]. cardiolipin (1-16:1, 2-16:1, 3-18:1, 4-18:1) [mitochondrial membrane] SLIME rxn, no gene assigned.
- cardiolipin (1-18:0, 2-16:1, 3-18:1, 4-18:1) [mitochondrial membrane] → 0.284483 C18:0 chain [cytoplasm] + 0.254413 C16:1 chain [cytoplasm] + 0.564934 C18:1 chain [cytoplasm] + 1.43198 cardiolipin backbone [mitochondrial membrane]. cardiolipin (1-18:0, 2-16:1, 3-18:1, 4-18:1) [mitochondrial membrane] SLIME rxn, no gene assigned.
- cardiolipin (1-18:1, 2-16:1, 3-18:1, 4-18:1) [mitochondrial membrane] → 0.254413 C16:1 chain [cytoplasm] + 0.8474 C18:1 chain [cytoplasm] + 1.42997 cardiolipin backbone [mitochondrial membrane]. cardiolipin (1-18:1, 2-16:1, 3-18:1, 4-18:1) [mitochondrial membrane] SLIME rxn, no gene assigned.
- cardiolipin (1-16:0, 2-18:1, 3-18:1, 4-18:1) [mitochondrial membrane] → 0.256429 C16:0 chain [cytoplasm] + 0.8474 C18:1 chain [cytoplasm] + 1.43198 cardiolipin backbone [mitochondrial membrane]. cardiolipin (1-16:0, 2-18:1, 3-18:1, 4-18:1) [mitochondrial membrane] SLIME rxn, no gene assigned.
- cardiolipin (1-16:1, 2-18:1, 3-18:1, 4-18:1) [mitochondrial membrane] → 0.254413 C16:1 chain [cytoplasm] + 0.8474 C18:1 chain [cytoplasm] + 1.42997 cardiolipin backbone [mitochondrial membrane]. cardiolipin (1-16:1, 2-18:1, 3-18:1, 4-18:1) [mitochondrial membrane] SLIME rxn, no gene assigned.
- H2O [cytoplasm] + ATP [cytoplasm] + cadmium(2+) [cytoplasm] → H+ [cytoplasm] + phosphate [cytoplasm] + ADP [cytoplasm] + cadmium(2+) [extracellular]. P-type cation-transporting ATPase (EC 3.6.3.3) (Cadmium resistance protein 2) (Cadmium-translocating P-type ATPase) (Cd(2+)-exporting ATPase), encoded by PCA1 [YBR295W].
- H2O [cytoplasm] + ATP [cytoplasm] + sodium [cytoplasm] → H+ [cytoplasm] + phosphate [cytoplasm] + ADP [cytoplasm] + sodium [extracellular]. Sodium transport ATPase 5 (EC 3.6.3.7), encoded by ENA5 [YDR038C].
- H2O [cytoplasm] + ATP [cytoplasm] + sodium [cytoplasm] → H+ [cytoplasm] + phosphate [cytoplasm] + ADP [cytoplasm] + sodium [extracellular]. Sodium transport ATPase 5 (EC 3.6.3.7), encoded by ENA2 [YDR039C].
- H2O [cytoplasm] + ATP [cytoplasm] + sodium [cytoplasm] → H+ [cytoplasm] + phosphate [cytoplasm] + ADP [cytoplasm] + sodium [extracellular]. Sodium transport ATPase 5 (EC 3.6.3.7), encoded by ENA1 [YDR040C].
- H2O [endoplasmic reticulum membrane] + ATP [endoplasmic reticulum membrane] + phospholipid [endoplasmic reticulum membrane] → H+ [endoplasmic reticulum membrane] + phosphate [endoplasmic reticulum membrane] + phospholipid [Golgi membrane] + ADP [endoplasmic reticulum membrane]. Probable phospholipid-transporting ATPase DNF3 (EC 3.6.3.1) (Aminophospholipid translocase) (APT) (Phospholipid translocase) (PLT), encoded by DNF3 [YMR162C].
- glycerol 2-phosphate(2-) [extracellular] ⇌ glycerol 2-phosphate(2-) [cytoplasm]. glycerol 2-phosphate(2-) transport, no gene assigned.
- H+ [extracellular] + O-phospho-L-threonine [extracellular] ⇌ H+ [cytoplasm] + O-phospho-L-threonine [cytoplasm]. L-Threonine phosphate transport in via proton symport, no gene assigned.
- H+ [extracellular] + guanosine 2'-monophosphate [extracellular] ⇌ H+ [cytoplasm] + guanosine 2'-monophosphate [cytoplasm]. Guanosine transport via proton symport, no gene assigned.
- H+ [extracellular] + 3'-GMP [extracellular] ⇌ H+ [cytoplasm] + 3'-GMP [cytoplasm]. Guanosine transport via proton symport(for 3'-GMP), no gene assigned.
- H+ [extracellular] + 2-phosphoglycolate [extracellular] ⇌ H+ [cytoplasm] + 2-phosphoglycolate [cytoplasm]. 2-Phosphoglycolate transport in/out via proton symport, no gene assigned.
- cysteamine S-phosphate [extracellular] ⇌ cysteamine S-phosphate [cytoplasm]. cysteamine S-phosphate transport via proton symport, no gene assigned.
- H+ [extracellular] + 2-aminobutanoate [extracellular] ⇌ H+ [cytoplasm] + 2-aminobutanoate [cytoplasm]. 2-aminobutyrate transport, no gene assigned.
- H+ [extracellular] + uridine 2'-phosphate [extracellular] ⇌ H+ [cytoplasm] + uridine 2'-phosphate [cytoplasm]. Uridine 2'-phosphate transport in via proton symport, no gene assigned.
- H+ [extracellular] + 3'-UMP [extracellular] ⇌ H+ [cytoplasm] + 3'-UMP [cytoplasm]. 3'-UMP transport in via proton symport, no gene assigned.
- H+ [extracellular] + N-phosphocreatine [extracellular] ⇌ H+ [cytoplasm] + N-phosphocreatine [cytoplasm]. N-phosphocreatine transport, no gene assigned.
- H+ [extracellular] + creatinine [extracellular] ⇌ H+ [cytoplasm] + creatinine [cytoplasm]. creatinine transport, no gene assigned.
- H+ [extracellular] + N(omega)-phospho-L-arginine [extracellular] ⇌ H+ [cytoplasm] + N(omega)-phospho-L-arginine [cytoplasm]. L-arginine phosphate transport in/out via proton symport, no gene assigned.
- H+ [extracellular] + triphosphate [extracellular] ⇌ H+ [cytoplasm] + triphosphate [cytoplasm]. Tripolyphosphate transport in via proton symport, no gene assigned.
- H+ [extracellular] + cytidine 2'-phosphate [extracellular] ⇌ H+ [cytoplasm] + cytidine 2'-phosphate [cytoplasm]. Cytidine- 2'- Monophosphate transport in via proton symport, no gene assigned.
- H+ [extracellular] + 2',3'-cyclic UMP [extracellular] ⇌ H+ [cytoplasm] + 2',3'-cyclic UMP [cytoplasm]. 2',3'-Cyclic UMP transport in via proton symport, no gene assigned.
- H+ [extracellular] + 3-sulfino-L-alanine [extracellular] ⇌ H+ [cytoplasm] + 3-sulfino-L-alanine [cytoplasm]. 3-Sulfino-L-alanine transport via proton antiport, no gene assigned.
- 3'-AMP [extracellular] ⇌ 3'-AMP [cytoplasm]. 3AMP transport via diffusion (extracellular to periplasm), no gene assigned.
- H+ [extracellular] + 6-O-alpha-D-glucopyranosyl-D-fructofuranose [extracellular] ⇌ H+ [cytoplasm] + 6-O-alpha-D-glucopyranosyl-D-fructofuranose [cytoplasm]. Palatinose transport in via proton symport, no gene assigned.
- H+ [extracellular] + N-acetyl-L-cysteine [extracellular] ⇌ H+ [cytoplasm] + N-acetyl-L-cysteine [cytoplasm]. Acetylcysteine transport via proton symport, no gene assigned.
- tetrathionate [extracellular] ⇌ tetrathionate [cytoplasm]. etrathionate transport via diffusion, no gene assigned.
- H+ [extracellular] + 5-dehydro-D-gluconate [extracellular] ⇌ H+ [cytoplasm] + 5-dehydro-D-gluconate [cytoplasm]. 5-Dehydro-D-gluconate transport via proton symport, no gene assigned.
- H+ [extracellular] + 2',3'-cyclic CMP [extracellular] ⇌ H+ [cytoplasm] + 2',3'-cyclic CMP [cytoplasm]. 2',3'-Cyclic CMP transport in via proton symport, no gene assigned.
- methanol [cytoplasm] → methanol [extracellular]. Methanol diffusion, no gene assigned.
- H+ [extracellular] + methyl alpha-D-glucopyranoside [extracellular] ⇌ H+ [cytoplasm] + methyl alpha-D-glucopyranoside [cytoplasm]. alpha-Methyl-D-glucoside transport via proton symport, no gene assigned.
- glycerol 1-phosphate [extracellular] ⇌ glycerol 1-phosphate [cytoplasm]. glycerol 1-phosphate transport, no gene assigned.
- H+ [extracellular] + O-phosphonatooxy-D-serine(2-) [extracellular] ⇌ H+ [cytoplasm] + O-phosphonatooxy-D-serine(2-) [cytoplasm]. D-O-Phosphoserine transport in/out via proton symport, no gene assigned.
- H+ [extracellular] + L-cysteate [extracellular] ⇌ H+ [cytoplasm] + L-cysteate [cytoplasm]. L-Cysteate transport via proton symport, no gene assigned.
- H+ [extracellular] + 2-hydroxyethane-1-sulfonate [extracellular] ⇌ H+ [cytoplasm] + 2-hydroxyethane-1-sulfonate [cytoplasm]. 2-Hydroxyethanesulfonate transport via proton symport, no gene assigned.
- H+ [extracellular] + 3-oxalomalate(3-) [extracellular] ⇌ H+ [cytoplasm] + 3-oxalomalate(3-) [cytoplasm]. 3-Oxalomalate transport via proton symport, no gene assigned.
- H+ [extracellular] + N(alpha)-acetyl-L-methionine [extracellular] ⇌ H+ [cytoplasm] + N(alpha)-acetyl-L-methionine [cytoplasm]. N-Acetylmethionine transport via proton symport, no gene assigned.
- H+ [extracellular] + O(4)-phospho-L-tyrosine [extracellular] ⇌ H+ [cytoplasm] + O(4)-phospho-L-tyrosine [cytoplasm]. Phosphotyrosine transport via proton symport, no gene assigned.
- thymidine 3'-monophosphate [extracellular] ⇌ thymidine 3'-monophosphate [cytoplasm]. thymidine 3-monophosphate transport, no gene assigned.
- thymidine 5'-monophosphate [extracellular] ⇌ thymidine 5'-monophosphate [cytoplasm]. thymidine 5-monophosphate transport, no gene assigned.
- 2',3'-cyclic GMP [extracellular] ⇌ 2',3'-cyclic GMP [cytoplasm]. 23cGMP transport via diffusion (extracellular to periplasm), no gene assigned.
- H+ [extracellular] + 2-phospho-D-glyceric acid [extracellular] ⇌ H+ [cytoplasm] + 2-phospho-D-glyceric acid [cytoplasm]. D-Glycerate 2-phosphate transport in/out via proton symport, no gene assigned.
- H+ [extracellular] + 3-phosphonato-D-glycerate(3-) [extracellular] ⇌ H+ [cytoplasm] + 3-phosphonato-D-glycerate(3-) [cytoplasm]. 3-Phospho-D-glycerate transport in/out via proton symport, no gene assigned.
- D-glucose 1-phosphate [extracellular] ⇌ D-glucose 1-phosphate [cytoplasm]. D-glucose 1-phosphate transport via diffusion, no gene assigned.
- carbamoyl phosphate [extracellular] ⇌ carbamoyl phosphate [cytoplasm]. carbamoyl phosphate nuclear transport via diffusion, no gene assigned.
- H+ [extracellular] + 3-phospho-serine [extracellular] ⇌ H+ [cytoplasm] + 3-phospho-serine [cytoplasm]. O-Phospho-L-serine transport in via proton symport, no gene assigned.
- H+ [extracellular] + GMP [extracellular] ⇌ H+ [cytoplasm] + GMP [cytoplasm]. GMP transport via proton symport, no gene assigned.
- myo-inositol hexakisphosphate [extracellular] ⇌ myo-inositol hexakisphosphate [cytoplasm]. myo-inositol phosphate transport via diffusion (extracellular to periplasm), no gene assigned.
- myo-inositol hexakisphosphate [cytoplasm] ⇌ myo-inositol hexakisphosphate [nucleus]. inositol hexakisphosphate transport, no gene assigned.
- D-glucose 6-phosphate [extracellular] ⇌ D-glucose 6-phosphate [cytoplasm]. D-glucose 6-phosphate transport, no gene assigned.
- UMP [extracellular] ⇌ UMP [cytoplasm]. UMP transport, no gene assigned.
- UMP [cytoplasm] ⇌ UMP [nucleus]. UMP transport, no gene assigned.
- UMP [cytoplasm] ⇌ UMP [Golgi]. UMP transport, no gene assigned.
- UMP [cytoplasm] ⇌ UMP [endoplasmic reticulum]. UMP transport, no gene assigned.
- UMP [cytoplasm] → UMP [mitochondrion]. UMP transporting into mitochondrion, no gene assigned.
- H+ [cytoplasm] + UTP [cytoplasm] + FMN [mitochondrion] + UMP [mitochondrion] → H+ [mitochondrion] + UMP [cytoplasm] + FMN [cytoplasm] + UTP [mitochondrion]. UTP transport, encoded by RIM2 [YBR192W].
- 2 H+ [cytoplasm] + UTP [cytoplasm] + UMP [mitochondrion] → 2 H+ [mitochondrion] + UMP [cytoplasm] + UTP [mitochondrion]. UTP/UMP antiport, encoded by RIM2 [YBR192W].
- D-mannose 6-phosphate [extracellular] ⇌ D-mannose 6-phosphate [cytoplasm]. Mannose 6-phosphate transport via diffusion (extracellular to periplasm), no gene assigned.
- D-mannose 6-phosphate [cytoplasm] ⇌ D-mannose 6-phosphate [vacuole]. D-mannose 6-phosphate transport, no gene assigned.
- H+ [extracellular] + 6-phospho-D-gluconate [extracellular] ⇌ H+ [cytoplasm] + 6-phospho-D-gluconate [cytoplasm]. 6-Phospho-D-gluconate transport in/out via proton symport, no gene assigned.
- H+ [extracellular] + D-mannose 1-phosphate [extracellular] ⇌ H+ [cytoplasm] + D-mannose 1-phosphate [cytoplasm]. MAN1P transport in/out via proton symport, no gene assigned.
- 2 H+ [extracellular] + diphosphate [extracellular] ⇌ 2 H+ [cytoplasm] + diphosphate [cytoplasm]. Pyrophosphate transport in via proton symport, no gene assigned.
- choline phosphate [extracellular] ⇌ choline phosphate [cytoplasm]. Choline phosphate intracellular transport, no gene assigned.
- H+ [extracellular] + AMP [extracellular] ⇌ H+ [cytoplasm] + AMP [cytoplasm]. AMP transport in/out via proton symport, no gene assigned.
- 2',3'-cyclic AMP [extracellular] ⇌ 2',3'-cyclic AMP [cytoplasm]. 23cAMP transport via diffusion (extracellular to periplasm), no gene assigned.
- H+ [extracellular] + adenosine 2'-phosphate [extracellular] ⇌ H+ [cytoplasm] + adenosine 2'-phosphate [cytoplasm]. Adenosine- 2'-Monophosphate transport in via proton symport, no gene assigned.
- H+ [extracellular] + CMP [extracellular] ⇌ H+ [cytoplasm] + CMP [cytoplasm]. CMP transport in/out via proton symport, no gene assigned.
- D-Glucosamine [extracellular] ⇌ D-Glucosamine [cytoplasm]. D-glucosamine transport via diffusion (extracellular to periplasm), no gene assigned.
- glycerone [extracellular] ⇌ glycerone [cytoplasm]. Dihydroxyacetone transport via facilitated diffusion, no gene assigned.
- N-acetyl-L-glutamate [extracellular] ⇌ N-acetyl-L-glutamate [cytoplasm]. N-acetyl-L-glutamate transport, no gene assigned.
- N-acetyl-L-glutamate [cytoplasm] ⇌ N-acetyl-L-glutamate [mitochondrion]. N-acetyl-L-glutamate transport, no gene assigned.
- H+ [extracellular] + lipoamide [extracellular] ⇌ H+ [cytoplasm] + lipoamide [cytoplasm]. Lipoamide transport via proton symport, no gene assigned.
- L-Methionine S-oxide [extracellular] ⇌ L-Methionine S-oxide [cytoplasm]. L-methionine S-oxide transport via diffusion (extracellular), no gene assigned.
- H+ [extracellular] + cysteamine [extracellular] ⇌ H+ [cytoplasm] + cysteamine [cytoplasm]. Cysteamine transport via proton antiport, no gene assigned.
- H+ [cytoplasm] + 3-(4-hydroxyphenyl)pyruvate [cytoplasm] ⇌ H+ [peroxisome] + 3-(4-hydroxyphenyl)pyruvate [peroxisome]. 3-(4-hydroxyphenyl)pyruvate transport, no gene assigned.
- ADP-ribose [cytoplasm] ⇌ ADP-ribose [nucleus]. ADP-ribose transport, no gene assigned.
- farnesyl diphosphate [cytoplasm] ⇌ farnesyl diphosphate [lipid particle]. farnesyl diphosphate transport, no gene assigned.
- phosphate [cytoplasm] ⇌ phosphate [Golgi]. phosphate transport, no gene assigned.
- H2O [cytoplasm] + ATP [cytoplasm] + propionyl-CoA [cytoplasm] → H+ [mitochondrion] + phosphate [mitochondrion] + propionyl-CoA [mitochondrion] + ADP [mitochondrion]. propionyl-CoA transport, no gene assigned.
- UDP [cytoplasm] ⇌ UDP [Golgi]. UDP transport, no gene assigned.
- UDP [cytoplasm] ⇌ UDP [nucleus]. UDP transport, no gene assigned.
- TRX1 disulphide [cytoplasm] ⇌ TRX1 disulphide [nucleus]. TRX1 disulphide transport, no gene assigned.
- (R)-acetoin [cytoplasm] + H+ [cytoplasm] ⇌ H+ [nucleus] + (R)-acetoin [nucleus]. (R)-acetoin transport, no gene assigned.
- NAD [nucleus] + (R)-acetoin [nucleus] → H+ [cytoplasm] + diacetyl [nucleus] + NADH [nucleus]. Probable diacetyl reductase [(R)-acetoin forming] 2 (EC 1.1.1.303), encoded by BDH2 [YAL061W].
- H+ [cytoplasm] + diacetyl [nucleus] + NADH [nucleus] → NAD [nucleus] + (R)-acetoin [nucleus]. Probable diacetyl reductase [(R)-acetoin forming] 2 (EC 1.1.1.303), encoded by BDH2 [YAL061W].
- ATP [cytoplasm] + ADP [vacuole] ⇌ ADP [cytoplasm] + ATP [vacuole]. ATP transport, no gene assigned.
- O-acetyl-L-serine [cytoplasm] ⇌ O-acetyl-L-serine [mitochondrion]. O-acetyl-L-serine transport, no gene assigned.
- hydrogen sulfide [cytoplasm] ⇌ hydrogen sulfide [mitochondrion]. hydrogen sulfide transport, no gene assigned.
- H+ [cytoplasm] + L-cysteinylglycine [cytoplasm] ⇌ H+ [mitochondrion] + L-cysteinylglycine [mitochondrion]. L-cysteinylglycine transport, no gene assigned.
- ATP [cytoplasm] + ADP [endoplasmic reticulum membrane] ⇌ ADP [cytoplasm] + ATP [endoplasmic reticulum membrane]. ATP transport, no gene assigned.
- sulphite [cytoplasm] ⇌ sulphite [mitochondrion]. sulphite transport, no gene assigned.
- UDP-D-glucose [cytoplasm] ⇌ UDP-D-glucose [endoplasmic reticulum]. UDP-D-glucose transport, no gene assigned.
- UDP-N-acetyl-alpha-D-glucosamine [cytoplasm] ⇌ UDP-N-acetyl-alpha-D-glucosamine [Golgi]. UDP-N-acetyl-alpha-D-glucosamine transport, no gene assigned.
- UDP-N-acetyl-alpha-D-glucosamine [Golgi] → UDP-N-acetyl-alpha-D-glucosamine [endoplasmic reticulum]. UDP-N-acetylglucosamine transporter YEA4, encoded by YEA4 [YEL004W].
- UDP-N-acetyl-alpha-D-glucosamine [endoplasmic reticulum] → UDP-N-acetyl-alpha-D-glucosamine [Golgi]. UDP-N-acetylglucosamine transporter YEA4, encoded by YEA4 [YEL004W].
- NADPH [cytoplasm] → NADPH [nucleus]. SAM transporting into nucleus, no gene assigned.
- NADPH [nucleus] → NADPH [cytoplasm]. SAM transporting from nucleus, no gene assigned.
- GTP [cytoplasm] → GTP [nucleus]. GTP transporting into nucleus, no gene assigned.
- GTP [nucleus] → GTP [cytoplasm]. GTP transporting from nucleus, no gene assigned.
- GTP [cytoplasm] → GTP [endoplasmic reticulum]. GTP transporting into er, no gene assigned.
- GTP [endoplasmic reticulum] → GTP [cytoplasm]. GTP transporting from er, no gene assigned.
- GTP [cytoplasm] → GTP [Golgi]. GTP transporting into g, no gene assigned.
- GTP [Golgi] → GTP [cytoplasm]. GTP transporting from g, no gene assigned.
- diphosphate [cytoplasm] → diphosphate [nucleus]. diphosphate transporting into nucleus, no gene assigned.
- diphosphate [nucleus] → diphosphate [cytoplasm]. diphosphate transporting from nucleus, no gene assigned.
- phosphate [cytoplasm] → phosphate [nucleus]. phosphate transporting into nucleus, no gene assigned.
- phosphate [nucleus] → phosphate [cytoplasm]. phosphate transporting from nucleus, no gene assigned.
- GDP [cytoplasm] → GDP [mitochondrion]. GDP transporting into mitochondrion, no gene assigned.
- GDP [cytoplasm] → GDP [endoplasmic reticulum]. GDP transporting into er, no gene assigned.
- GDP [endoplasmic reticulum] → GDP [cytoplasm]. GDP transporting from er, no gene assigned.
- GDP [cytoplasm] → GDP [Golgi]. GDP transporting into g, no gene assigned.
- CMP [cytoplasm] → CMP [mitochondrion]. CMP transporting into mitochondrion, no gene assigned.
- ADP [cytoplasm] → ADP [mitochondrion]. ADP transporting into mitochondrion, no gene assigned.
- prenyl diphosphate [cytoplasm] → prenyl diphosphate [mitochondrion]. prenyl diphosphate transporting into mitochondrion, no gene assigned.
- dolichyl beta-D-glucosyl phosphate [cytoplasm] → dolichyl beta-D-glucosyl phosphate [endoplasmic reticulum]. GPD FLippase, no gene assigned.
- phosphate [endoplasmic reticulum] ⇌ phosphate [cytoplasm]. phospate transport, no gene assigned.
- FADH2 [cytoplasm] → FADH2 [endoplasmic reticulum]. fadH2 transport, encoded by FLC1 [YPL221W].
- FADH2 [cytoplasm] → FADH2 [endoplasmic reticulum]. fadH2 transport, encoded by FLC2 [YAL053W].
- FAD [endoplasmic reticulum] → FAD [cytoplasm]. fad transport, no gene assigned.
- hydrogen peroxide [endoplasmic reticulum] ⇌ hydrogen peroxide [cytoplasm]. transport_h2o2 from c to er, no gene assigned.
- 6-(alpha-D-glucosaminyl)-1-phosphatidyl-1D-myo-inositol [cytoplasm] → 6-(alpha-D-glucosaminyl)-1-phosphatidyl-1D-myo-inositol [endoplasmic reticulum]. GPI-anchor assembly, no gene assigned.
- diglyceride (1-26:0, 2-16:0) [endoplasmic reticulum] → diglyceride (1-26:0, 2-16:0) [lipid particle]. DAG(16:0,26:0) transport, no gene assigned.
- 2 YEL039C_folding [mitochondrion] + YDL174C_folding [mitochondrion] → r_0001_1_complex [cytoplasm]. r_0001_1_complex_formation, no gene assigned.
- YDL174C_folding [mitochondrion] + 2 YJR048W_folding [mitochondrion] → r_0001_2_complex [cytoplasm]. r_0001_2_complex_formation, no gene assigned.
- 2 YEL039C_folding [mitochondrion] + YEL071W_folding [cytoplasm] → r_0001_3_complex [cytoplasm]. r_0001_3_complex_formation, no gene assigned.
- 2 YJR048W_folding [mitochondrion] + YEL071W_folding [cytoplasm] → r_0001_4_complex [cytoplasm]. r_0001_4_complex_formation, no gene assigned.
- 2 YEL039C_folding [mitochondrion] + YDL178W_folding [mitochondrion] → r_0002_1_complex [cytoplasm]. r_0002_1_complex_formation, no gene assigned.
- 2 YJR048W_folding [mitochondrion] + YDL178W_folding [mitochondrion] → r_0002_2_complex [cytoplasm]. r_0002_2_complex_formation, no gene assigned.
- 2 YEL039C_folding [mitochondrion] + 4 YML054C_folding [mitochondrion] → r_0004_1_complex [cytoplasm]. r_0004_1_complex_formation, no gene assigned.
- 2 YJR048W_folding [mitochondrion] + 4 YML054C_folding [mitochondrion] → r_0004_2_complex [cytoplasm]. r_0004_2_complex_formation, no gene assigned.
- YLR342W_folding [mitochondrion] + YCR034W_folding [endoplasmic reticulum] → r_0005_3_complex [cytoplasm]. r_0005_3_complex_formation, no gene assigned.
- 6 YHR037W_folding [mitochondrion] → r_0012_fwd_complex [cytoplasm]. r_0012_fwd_complex_formation, no gene assigned.
- 6 YHR037W_folding [mitochondrion] → r_0012_rvs_complex [cytoplasm]. r_0012_rvs_complex_formation, no gene assigned.
- 2 YMR108W_folding [mitochondrion] + 2 YCL009C_folding [mitochondrion] → r_0016_1_complex [cytoplasm]. r_0016_1_complex_formation, no gene assigned.
- 2 YMR108W_folding [mitochondrion] → r_0016_2_complex [cytoplasm]. r_0016_2_complex_formation, no gene assigned.
- YNL256W_folding [mitochondrion] → r_0017_complex [cytoplasm]. r_0017_complex_formation, no gene assigned.
- YER152C_folding [nucleus] → r_0018_1_fwd_complex [cytoplasm]. r_0018_1_fwd_complex_formation, no gene assigned.
- YER152C_folding [nucleus] → r_0018_1_rvs_complex [cytoplasm]. r_0018_1_rvs_complex_formation, no gene assigned.
- YDR035W_folding [nucleus] → r_0020_1_complex [cytoplasm]. r_0020_1_complex_formation, no gene assigned.
- 2 YBR249C_folding [nucleus] → r_0020_2_complex [cytoplasm]. r_0020_2_complex_formation, no gene assigned.
- YML110C_folding [mitochondrion] + YDR204W_folding [mitochondrion] + YGL119W_folding [mitochondrion] + YGR255C_folding [mitochondrion] + YLR201C_folding [mitochondrion] + YOL096C_folding [mitochondrion] + YOR125C_folding [mitochondrion] → r_0021_complex [cytoplasm]. r_0021_complex_formation, no gene assigned.
- YML110C_folding [mitochondrion] + YDR204W_folding [mitochondrion] + YGL119W_folding [mitochondrion] + YGR255C_folding [mitochondrion] + YLR201C_folding [mitochondrion] + YOL096C_folding [mitochondrion] + YOR125C_folding [mitochondrion] → r_0022_complex [cytoplasm]. r_0022_complex_formation, no gene assigned.
- YOR108W_folding [mitochondrion] → r_0024_2_complex [cytoplasm]. r_0024_2_complex_formation, no gene assigned.
- YHR208W_folding [mitochondrion] → r_0026_1_complex [cytoplasm]. r_0026_1_complex_formation, no gene assigned.
- YDR234W_folding [mitochondrion] → r_0027_fwd_complex [cytoplasm]. r_0027_fwd_complex_formation, no gene assigned.
- YDR234W_folding [mitochondrion] → r_0027_rvs_complex [cytoplasm]. r_0027_rvs_complex_formation, no gene assigned.
- YPR001W_folding [mitochondrion] → r_0028_complex [cytoplasm]. r_0028_complex_formation, no gene assigned.
- YHR208W_folding [mitochondrion] → r_0030_complex [cytoplasm]. r_0030_complex_formation, no gene assigned.
- YDR487C_folding [mitochondrion] → r_0038_complex [cytoplasm]. r_0038_complex_formation, no gene assigned.
- 2 YBR249C_folding [nucleus] → r_0042_1_complex [cytoplasm]. r_0042_1_complex_formation, no gene assigned.
- YDR035W_folding [nucleus] → r_0042_2_complex [cytoplasm]. r_0042_2_complex_formation, no gene assigned.
- YPL252C_folding [mitochondrion] → r_0043_1_complex [cytoplasm]. r_0043_1_complex_formation, no gene assigned.
- YDR376W_folding [mitochondrion] → r_0043_2_complex [cytoplasm]. r_0043_2_complex_formation, no gene assigned.
- 2 YDR539W_folding [cytoplasm] + YDR538W_folding [mitochondrion] → r_0044_complex [cytoplasm]. r_0044_complex_formation, no gene assigned.
- YKR009C_folding [peroxisome] → r_0057_complex [cytoplasm]. r_0057_complex_formation, no gene assigned.
- YBR176W_folding [mitochondrion] → r_0063_complex [cytoplasm]. r_0063_complex_formation, no gene assigned.
- YDL080C_folding [nucleus] → r_0064_1_complex [cytoplasm]. r_0064_1_complex_formation, no gene assigned.
- YCR053W_folding [nucleus] → r_0069_complex [cytoplasm]. r_0069_complex_formation, no gene assigned.
- YDL080C_folding [nucleus] → r_0072_complex [cytoplasm]. r_0072_complex_formation, no gene assigned.
- YER037W_folding [nucleus] → r_0076_1_complex [cytoplasm]. r_0076_1_complex_formation, no gene assigned.
- YER037W_folding [nucleus] → r_0078_1_complex [cytoplasm]. r_0078_1_complex_formation, no gene assigned.
- YGL125W_folding [mitochondrion] → r_0080_1_complex [cytoplasm]. r_0080_1_complex_formation, no gene assigned.
- 2 YDR232W_folding [mitochondrion] → r_0081_complex [cytoplasm]. r_0081_complex_formation, no gene assigned.
- YER183C_folding [mitochondrion] → r_0084_complex [cytoplasm]. r_0084_complex_formation, no gene assigned.
- YLR355C_folding [mitochondrion] → r_0096_complex [cytoplasm]. r_0096_complex_formation, no gene assigned.
- 2 YMR108W_folding [mitochondrion] + 2 YCL009C_folding [mitochondrion] → r_0097_1_complex [cytoplasm]. r_0097_1_complex_formation, no gene assigned.
- 2 YMR108W_folding [mitochondrion] → r_0097_2_complex [cytoplasm]. r_0097_2_complex_formation, no gene assigned.
- YKL192C_folding [mitochondrion] → r_0099_fwd_complex [cytoplasm]. r_0099_fwd_complex_formation, no gene assigned.
- YKL192C_folding [mitochondrion] → r_0099_rvs_complex [cytoplasm]. r_0099_rvs_complex_formation, no gene assigned.
- 2 YIL160C_folding [mitochondrion] → r_0100_complex [cytoplasm]. r_0100_complex_formation, no gene assigned.
- 2 YIL160C_folding [mitochondrion] → r_0101_complex [cytoplasm]. r_0101_complex_formation, no gene assigned.
- 2 YIL160C_folding [mitochondrion] → r_0102_complex [cytoplasm]. r_0102_complex_formation, no gene assigned.
- 2 YIL160C_folding [mitochondrion] → r_0105_complex [cytoplasm]. r_0105_complex_formation, no gene assigned.
- 2 YIL160C_folding [mitochondrion] → r_0106_complex [cytoplasm]. r_0106_complex_formation, no gene assigned.
- 2 YIL160C_folding [mitochondrion] → r_0107_complex [cytoplasm]. r_0107_complex_formation, no gene assigned.
- 2 YMR207C_folding [mitochondrion] → r_0108_complex [cytoplasm]. r_0108_complex_formation, no gene assigned.
- 4 YER069W_folding [mitochondrion] → r_0115_complex [cytoplasm]. r_0115_complex_formation, no gene assigned.
- YBR092C_folding [endoplasmic reticulum] → r_0116_3_complex [cytoplasm]. r_0116_3_complex_formation, no gene assigned.
- YOL140W_folding [mitochondrion] → r_0118_complex [cytoplasm]. r_0118_complex_formation, no gene assigned.
- YPL148C_folding [mitochondrion] → r_0119_complex [cytoplasm]. r_0119_complex_formation, no gene assigned.
- YGL205W_folding [peroxisome] → r_0120_complex [cytoplasm]. r_0120_complex_formation, no gene assigned.
- YGL205W_folding [peroxisome] → r_0121_complex [cytoplasm]. r_0121_complex_formation, no gene assigned.
- YGL205W_folding [peroxisome] → r_0122_complex [cytoplasm]. r_0122_complex_formation, no gene assigned.
- YGL205W_folding [peroxisome] → r_0123_complex [cytoplasm]. r_0123_complex_formation, no gene assigned.
- YGL205W_folding [peroxisome] → r_0124_complex [cytoplasm]. r_0124_complex_formation, no gene assigned.